Fatty Acid Metabolism in an organism or community that the file does not name
Subsystem of SRR9206184.asm1 (Gibbons-Lab/2021_microbiome_course_data), a genome-scale metabolic model of an organism or community that the file does not name. It holds 59 reactions and 12 genes.
The model file names no subsystems; reactions are grouped by the subsystem or pathway that their identifiers have in BiGG, VMH, KEGG or MetaCyc, so a group may be only a fragment of its pathway.

1. 3 hydroxyacyl CoA dehydratase  3 hydroxynonanoyl CoA
   H2O + Nona 2 enoyl CoA <-> 3 Hydroxynonanoyl CoA  (cytosol)
   Genes: k141_116_22

2. 3 hydroxyacyl CoA dehydrogenase  3 oxononaryl CoA
   3 Hydroxynonanoyl CoA + NAD+ -> 3 Oxononanoyl CoA + H+ + NADH  (cytosol)
   Genes: k141_39_29

3. 3 hydroxyacyl CoA dehydratase  3 hydroxy 6 acetylthiohexanoyl CoA
   6 acetylthiohex 2 enoyl CoA + H2O <-> 3 Hydroxy 6 acetylthiohexanoyl CoA  (cytosol)
   Genes: k141_116_22

4. 3 hydroxyacyl CoA dehydrogenase  3 oxo 6acetylthiohexanoyl CoA
   3 Hydroxy 6 acetylthiohexanoyl CoA + NAD+ -> 3 Oxo 6 acetylthiohexanoyl CoA + H+ + NADH  (cytosol)
   Genes: k141_39_29

5. 3 hydroxyacyl CoA dehydratase  3 hydroxy  11Z  octadecenyl CoA
   3 hydroxy 11Z octadecenyl CoA <-> H2O + Trans cis octadeca 2 11 dienoyl CoA  (cytosol)
   Genes: k141_116_22

6. Acyl CoA dehydrogenase  vaccenyl CoA
   FAD + Vaccenyl coenzyme A <-> FADH2 + Trans cis octadeca 2 11 dienoyl CoA  (cytosol)

7. 3 hydroxyacyl CoA dehydratase  3 hydroxy  7Z  tetradecenyl CoA
   S 3 hydroxy 7Z tetradecenyl CoA <-> H2O + Trans cis tetradeca 2 7 dienoyl CoA  (cytosol)
   Genes: k141_116_22

8. 3 hydroxyacyl CoA dehydratase  3 hydroxy  5Z  dodedecenyl CoA
   S 3 hydroxy 5Z dodedecenyl CoA <-> Trans cis dodedeca 2 5 dienoyl CoA + H2O  (cytosol)
   Genes: k141_116_22

9. 3 hydroxyacyl CoA dehydratase  3 hydroxy  5Z  tetradecenyl CoA
   3-hydroxy-(5Z)-dodecenoyl-CoA <-> H2O + Trans cis tetradeca 2 5 dienoyl CoA  (cytosol)
   Genes: k141_116_22

10. 3 hydroxyacyl CoA dehydratase  3 hydroxy  5Z 8Z  tetradec dienyl CoA
   S 3 hydroxy 5Z 8Z tetradecedienyl CoA <-> H2O + Trans cis cis tetradec 2 5 8 trienoyl CoA  (cytosol)
   Genes: k141_116_22

11. 3 hydroxyacyl CoA dehydratase  3 hydroxy  6Z  dodedecenyl CoA
   S 3 hydroxy 6Z dodedecenyl CoA <-> Trans cis dodedec 2 6 dienoyl CoA + H2O  (cytosol)
   Genes: k141_116_22

12. 3 hydroxyacyl CoA dehydratase  3 hydroxy  4Z  decenyl CoA
   3 Hydroxy 4Z decenoyl CoA <-> 2 trans 4 cis decadienoyl CoA + H2O  (cytosol)
   Genes: k141_116_22

13. Linoleoyl-CoA hydrolase (18:2(9Z,12Z)), EC 3.1.2.2
   H2O + Linoleic coenzyme A -> CoA + H+ + Linoleic acid (all cis C18:2) n-6  (cytosol)

14. Fatty acid  CoA ligase  tetradecenoate, EC 6.2.1.3
   ATP + CoA + Tetradecenoate (n-C14:1) -> AMP + Diphosphate + Tetradecenoyl-CoA (n-C14:1CoA)  (cytosol)
   Genes: k141_106_51 or k141_132_23 or k141_132_53 or k141_2_137

15. Fatty acid CoA ligase  octadecenoate transport via vectoral Co A coupling
   ATP [cytosol] + CoA [cytosol] + H+ [periplasm] + Vaccenic acid [periplasm] -> AMP [cytosol] + H+ [cytosol] + Diphosphate [cytosol] + Vaccenyl coenzyme A [cytosol]
   Genes: k141_115_9 or k141_132_23

16. Palmitoyl Coenzyme A Hydrolase
   H2O + Vaccenyl coenzyme A -> CoA + H+ + Vaccenic acid  (cytosol)

17. Fatty acid  CoA ligase  hexanoate
   ATP + CoA + Hexanoate (n-C6:0) -> AMP + Hexanoyl-CoA (n-C6:0CoA) + Diphosphate  (cytosol)
   Genes: k141_132_23

18. Fatty acid  CoA ligase  heptanoate transport via vectoral Co A coupling
   ATP [cytosol] + CoA [cytosol] + H+ [periplasm] + Heptanoate [periplasm] -> AMP [cytosol] + H+ [cytosol] + Heptanoyl-COA [cytosol] + Diphosphate [cytosol]
   Genes: k141_115_9 or k141_132_23

19. Acyl CoA dehydrogenase  heptanoyl CoA
   FAD + Heptanoyl-COA + 2 H+ <-> FADH2 + Hep 2 enoyl CoA  (cytosol)

20. 3 hydroxyacyl CoA dehydratase  3 hydroxyheptanoyl CoA
   H2O + Hep 2 enoyl CoA <-> 3 Hydroxyheptanoyl CoA  (cytosol)
   Genes: k141_116_22

21. 3 hydroxyacyl CoA dehydrogenase   3 oxoheptaryl CoA
   3 Hydroxyheptanoyl CoA + NAD+ -> 3 oxoheptanoyl CoA + H+ + NADH  (cytosol)
   Genes: k141_39_29

22. Acetyl CoA C acyltransferase  3 oxoheptaryl CoA
   3 oxoheptanoyl CoA + CoA -> Acetyl-CoA + Pentanoyl-CoA  (cytosol)

23. Fatty acid synthase  n C80   lumped reaction, EC 2.3.1.85
   Acetyl-CoA + 8 H+ + 3 Malonyl CoA + 6 NADPH -> 3 CO2 + 4 CoA + 2 H2O + 6 NADP+ + Octanoate (n-C8:0)  (cytosol)
   Genes: k141_115_26

24. Fatty acid synthase  n C100, EC 2.3.1.85
   3 H+ + Malonyl CoA + 2 NADPH + Octanoate (n-C8:0) -> CO2 + CoA + Decanoate (n-C10:0) + H2O + 2 NADP+  (cytosol)
   Genes: k141_115_26

25. Fatty acid synthase  n C120, EC 2.3.1.85
   Decanoate (n-C10:0) + 3 H+ + Malonyl CoA + 2 NADPH -> CO2 + CoA + Dodecanoate (n-C12:0) + H2O + 2 NADP+  (cytosol)
   Genes: k141_115_26

26. Fatty acid synthase  n C140, EC 2.3.1.85
   Dodecanoate (n-C12:0) + 3 H+ + Malonyl CoA + 2 NADPH -> CO2 + CoA + H2O + 2 NADP+ + Tetradecanoate (n-C14:0)  (cytosol)
   Genes: k141_115_26 or k141_59_52

27. Fatty acid synthase  n C160, EC 2.3.1.85
   3 H+ + Malonyl CoA + 2 NADPH + Tetradecanoate (n-C14:0) -> CO2 + CoA + H2O + Hexadecanoate (n-C16:0) + 2 NADP+  (cytosol)
   Genes: k141_115_26

28. Fatty acid synthase  n C180, EC 2.3.1.85
   3 H+ + Hexadecanoate (n-C16:0) + Malonyl CoA + 2 NADPH -> CO2 + CoA + H2O + 2 NADP+ + Octadecanoate (n-C18:0)  (cytosol)
   Genes: k141_115_26

29. Fatty acid oxidation (octadecanoate)
   ATP + 9 CoA + 8 FAD + 8 H2O + 8 NAD+ + Octadecanoate (n-C18:0) -> 9 Acetyl-CoA + AMP + 8 FADH2 + 8 H+ + 8 NADH + Diphosphate  (cytosol)

30. Fatty acid synthase  n C181
   4 H+ + Hexadecanoate (n-C16:0) + Malonyl CoA + 3 NADPH + O2 -> CO2 + CoA + 3 H2O + 3 NADP+ + Octadecenoate (n-C18:1)  (cytosol)
   Genes: k141_115_26

31. Fatty acid synthase  n C161
   4 H+ + Malonyl CoA + 3 NADPH + O2 + Tetradecanoate (n-C14:0) -> CO2 + CoA + 3 H2O + Hexadecenoate (n-C16:1) + 3 NADP+  (cytosol)
   Genes: k141_115_26

32. Long-Chain-Fatty-Acid Coenzyme A Ligase
   ATP + CoA + Dodecanoate (n-C12:0) -> AMP + Dodecanoyl-CoA (n-C12:0CoA) + Diphosphate  (cytosol)
   Genes: k141_106_51 or k141_132_23 or k141_132_53 or k141_2_137

33. Fatty acid CoA thioesterase  pentanoate
   H2O + Pentanoyl-CoA -> CoA + H+ + Pentanoate  (cytosol)

34. Fatty acid  CoA ligase  pentanoate
   ATP + CoA + Pentanoate -> AMP + Diphosphate + Pentanoyl-CoA  (cytosol)
   Genes: k141_132_23

35. Fatty acid CoA thioesterase  heptanoate
   H2O + Heptanoyl-COA -> CoA + H+ + Heptanoate  (cytosol)

36. Acyl-CoA synthetase (7:0)
   ATP + CoA + Heptanoate -> AMP + Heptanoyl-COA + Diphosphate  (cytosol)
   Genes: k141_106_51 or k141_132_23

37. Fatty acid  CoA ligase  Phenyl decanoate transport via vectoral Co A coupling
   ATP [cytosol] + CoA [cytosol] + H+ [periplasm] + 10 Phenyldecanoic acid [periplasm] -> AMP [cytosol] + H+ [cytosol] + Phenyl Decanoyl CoA Phe C100CoA [cytosol] + Diphosphate [cytosol]
   Genes: k141_115_9 or k141_132_23

38. Acyl CoA dehydrogenase  Phenyldecanoyl CoA
   FAD + Phenyl Decanoyl CoA Phe C100CoA + 2 H+ <-> FADH2 + Phenyl deca 2 enoyl CoA  (cytosol)
   Genes: k141_37_56

39. Fatty acid  CoA ligase  Phenyl pentanoate transport via vectoral Co A coupling
   ATP [cytosol] + CoA [cytosol] + H+ [periplasm] + 5 phenylvaleric acid [periplasm] -> AMP [cytosol] + H+ [cytosol] + Diphosphate [cytosol] + Phenyl Pentanoyl CoA Phe C50CoA [cytosol]
   Genes: k141_115_9 or k141_132_23

40. Acyl CoA dehydrogenase  Phenylpentanoyl CoA
   FAD + Phenyl Pentanoyl CoA Phe C50CoA + 2 H+ <-> FADH2 + Phenyl pent 2 enoyl CoA  (cytosol)
   Genes: k141_37_56

41. Fatty acid  CoA ligase  Phenyl hexanoate transport via vectoral Co A coupling
   ATP [cytosol] + CoA [cytosol] + H+ [periplasm] + 6 Phenylhexanoic acid [periplasm] -> AMP [cytosol] + H+ [cytosol] + Phenyl Hexanoyl CoA Phe C160CoA [cytosol] + Diphosphate [cytosol]
   Genes: k141_115_9 or k141_132_23

42. Acyl CoA dehydrogenase  Phenylhexanoyl CoA
   FAD + Phenyl Hexanoyl CoA Phe C160CoA + 2 H+ <-> FADH2 + Phenyl hexa 2 enoyl CoA  (cytosol)
   Genes: k141_37_56

43. Fatty acid  CoA ligase  Phenyl heptanoate transport via vectoral Co A coupling
   ATP [cytosol] + CoA [cytosol] + H+ [periplasm] + 7 Phenylheptanoic acid [periplasm] -> AMP [cytosol] + H+ [cytosol] + Phenyl Heptanoyl CoA Phe C70CoA [cytosol] + Diphosphate [cytosol]
   Genes: k141_115_9 or k141_132_23

44. Acyl CoA dehydrogenase  Phenylheptanoyl CoA
   FAD + Phenyl Heptanoyl CoA Phe C70CoA + 2 H+ <-> FADH2 + Phenyl hepta 2 enoyl CoA  (cytosol)
   Genes: k141_37_56

45. Fatty acid  CoA ligase  Phenyl octanoate transport via vectoral Co A coupling
   ATP [cytosol] + CoA [cytosol] + H+ [periplasm] + 8 Phenyloctanoic acid [periplasm] -> AMP [cytosol] + H+ [cytosol] + Phenyl Octanoyl CoA Phe C80CoA [cytosol] + Diphosphate [cytosol]
   Genes: k141_115_9 or k141_132_23

46. Acyl CoA dehydrogenase  Phenyloctanoyl CoA
   FAD + Phenyl Octanoyl CoA Phe C80CoA + 2 H+ <-> FADH2 + Phenyl octa 2 enoyl CoA  (cytosol)
   Genes: k141_37_56

47. Fatty acid  CoA ligase  Phenyl nonanoate transport via vectoral Co A coupling
   ATP [cytosol] + CoA [cytosol] + H+ [periplasm] + 9 Phenylnonanoic acid [periplasm] -> AMP [cytosol] + H+ [cytosol] + Phenyl nonanoyl CoA Phe C90CoA [cytosol] + Diphosphate [cytosol]
   Genes: k141_115_9 or k141_132_23

48. Acyl CoA dehydrogenase  Phenylnonanoyl CoA
   FAD + Phenyl nonanoyl CoA Phe C90CoA + 2 H+ <-> FADH2 + Phenyl nona 2 enoyl CoA  (cytosol)
   Genes: k141_37_56

49. 3 hydroxyacyl CoA dehydrogenase  3 oxo  11Z  octadecenyl CoA
   3 hydroxy 11Z octadecenyl CoA + NAD+ -> 3 oxo 11Z octadecenyl CoA + H+ + NADH  (cytosol)
   Genes: k141_39_29

50. Acetyl CoA C acyltransferase  cis hexadec 9 enoyl CoA
   3 oxo 11Z octadecenyl CoA + CoA -> Acetyl-CoA + Hexadecenoyl-CoA (n-C16:1CoA)  (cytosol)

51. 3 hydroxyacyl CoA dehydrogenase  3 oxo  7Z  tetradecenyl CoA
   S 3 hydroxy 7Z tetradecenyl CoA + NAD+ -> 3 oxo 7Z tetradecenyl CoA + H+ + NADH  (cytosol)
   Genes: k141_39_29

52. 3 hydroxyacyl CoA dehydrogenase  3 oxo  5Z  dodedecenyl CoA
   S 3 hydroxy 5Z dodedecenyl CoA + NAD+ -> 3 oxo 5Z dodedecenyl CoA + H+ + NADH  (cytosol)
   Genes: k141_39_29

53. 3 hydroxyacyl CoA dehydrogenase  3 oxo  5Z  tetradecenyl CoA
   3-hydroxy-(5Z)-dodecenoyl-CoA + NAD+ -> 3 oxo 5Z tetradecenyl CoA + H+ + NADH  (cytosol)
   Genes: k141_39_29

54. 3 hydroxyacyl CoA dehydrogenase  3 oxo  5Z 8Z  tetradec dienyl CoA
   S 3 hydroxy 5Z 8Z tetradecedienyl CoA + NAD+ -> 3 oxo 5Z 8Z tetradec dienyl CoA + H+ + NADH  (cytosol)
   Genes: k141_39_29

55. 3 hydroxyacyl CoA dehydrogenase  3 oxo  6Z  dodedecenyl CoA
   S 3 hydroxy 6Z dodedecenyl CoA + NAD+ -> 3 oxo 6Z dodedecenyl CoA + H+ + NADH  (cytosol)
   Genes: k141_39_29

56. 3 hydroxyacyl CoA dehydrogenase  3 oxo  4Z  decenyl CoA
   3 Hydroxy 4Z decenoyl CoA + NAD+ -> 3 oxo 4Z decenoyl CoA + H+ + NADH  (cytosol)
   Genes: k141_39_29

57. Malonyl-CoA Decarboxylase cytoplasmic, EC 4.1.1.9
   H+ + Malonyl CoA -> Acetyl-CoA + CO2  (cytosol)
   Genes: k141_126_27 and k141_49_60

58. Fatty acid CoA thioesterase  nonanoate
   H2O + Nonanoyl CoA -> CoA + H+ + Nonanoate  (cytosol)

59. Fatty acid  CoA ligase  nonanoic acid
   ATP + CoA + Nonanoate -> AMP + Nonanoyl CoA + Diphosphate  (cytosol)
   Genes: k141_132_23

Genes: k141_37_56, k141_116_22, k141_106_51, k141_132_23, k141_132_53, k141_2_137, k141_115_9, k141_115_26, k141_59_52, k141_39_29, k141_126_27, k141_49_60